Cardiolipin Biosynthesis CL(18:0/22:5(4Z,7Z,10Z,13Z,16Z)/18:1(9Z)/22:5(7Z,10Z,13Z,16Z,19Z)) (SMP0069755, PW070769)

Organism: Mus musculus
Category: Metabolic

Description:
Cardiolipin (CL) is an important component of the inner mitochondrial membrane where it constitutes about 20% of the total lipid composition. It is essential for the optimal function of numerous enzymes that are involved in mitochondrial energy metabolism (Wikipedia). Cardiolipin biosynthesis occurs mainly in the mitochondria, but there also exists an alternative synthesis route for CDP-diacylglycerol that takes place in the endoplasmic reticulum. This second route may supplement this pathway. All membrane-localized enzymes are coloured dark green in the image. First, dihydroxyacetone phosphate (or glycerone phosphate) from glycolysis is used by the cytosolic enzyme glycerol-3-phosphate dehydrogenase [NAD(+)] to synthesize sn-glycerol 3-phosphate. Second, the mitochondrial outer membrane enzyme glycerol-3-phosphate acyltransferase esterifies an acyl-group to the sn-1 position of sn-glycerol 3-phosphate to form 1-acyl-sn-glycerol 3-phosphate (lysophosphatidic acid or LPA). Third, the enzyme 1-acyl-sn-glycerol-3-phosphate acyltransferase converts LPA into phosphatidic acid (PA or 1,2-diacyl-sn-glycerol 3-phosphate) by esterifying an acyl-group to the sn-2 position of the glycerol backbone. PA is then transferred to the inner mitochondrial membrane to continue cardiolipin synthesis. Fourth, magnesium-dependent phosphatidate cytidylyltransferase catalyzes the conversion of PA into CDP-diacylglycerol. Fifth, CDP-diacylglycerol--glycerol-3-phosphate 3-phosphatidyltransferase synthesizes phosphatidylglycerophosphate (PGP). Sixth, phosphatidylglycerophosphatase and protein-tyrosine phosphatase dephosphorylates PGP to form phosphatidylglycerol (PG). Last, cardiolipin synthase catalyzes the synthesis of cardiolipin by transferring a phosphatidyl group from a second CDP-diacylglycerol to PG. It requires a divalent metal cation cofactor.

Reactions and transport:
1. NADH + Dihydroxyacetone phosphate + Hydrogen Ion => NAD + Glycerol 3-phosphate; catalyst: Glycerol-3-phosphate dehydrogenase [NAD(+)], cytoplasmic (Gpd1)
2. Stearoyl-CoA + Glycerol 3-phosphate => Coenzyme A + LPA(18:0/0:0); catalyst: Glycerol-3-phosphate acyltransferase 1, mitochondrial (Gpam)
3. Osbondoyl-CoA + LPA(18:0/0:0) => Coenzyme A + PA(18:0/22:5(4Z,7Z,10Z,13Z,16Z)); catalyst: 1-acyl-sn-glycerol-3-phosphate acyltransferase epsilon (Agpat5)
4. Transport: PA(18:0/22:5(4Z,7Z,10Z,13Z,16Z)) [Mitochondrial Outer Membrane] => PA(18:0/22:5(4Z,7Z,10Z,13Z,16Z)) [Mitochondrial Inner Membrane]
5. Cytidine triphosphate + PA(18:0/22:5(4Z,7Z,10Z,13Z,16Z)) => CDP-DG(18:0/22:5(4Z,7Z,10Z,13Z,16Z)) + Pyrophosphate; catalyst: Phosphatidate cytidylyltransferase 2 (Cds2); EC 2.7.7.41
6. CDP-DG(18:0/22:5(4Z,7Z,10Z,13Z,16Z)) + Glycerol 3-phosphate => Cytidine monophosphate + PGP(18:0/22:5(4Z,7Z,10Z,13Z,16Z)); catalyst: CDP-diacylglycerol--glycerol-3-phosphate 3-phosphatidyltransferase, mitochondrial (Pgs1); EC 2.7.8.5
7. Water + PGP(18:0/22:5(4Z,7Z,10Z,13Z,16Z)) => PG(18:0/22:5(4Z,7Z,10Z,13Z,16Z)) + Phosphate; catalyst: Phosphatidylglycerophosphatase and protein-tyrosine phosphatase 1 (Ptpmt1)
8. PG(18:0/22:5(4Z,7Z,10Z,13Z,16Z)) + CDP-DG(18:1(9Z)/22:5(7Z,10Z,13Z,16Z,19Z)) => Cytidine monophosphate + CL(18:0/22:5(4Z,7Z,10Z,13Z,16Z)/18:1(9Z)/22:5(7Z,10Z,13Z,16Z,19Z)); catalyst: Cardiolipin synthase (CMP-forming) (Crls1)

Linked pathways:
Glycolysis via Dihydroxyacetone phosphate

Proteins:
Glycerol-3-phosphate acyltransferase 1, mitochondrial (Gpam, Q61586); Phosphatidylglycerophosphatase and protein-tyrosine phosphatase 1 (Ptpmt1, Q66GT5); CDP-diacylglycerol--glycerol-3-phosphate 3-phosphatidyltransferase, mitochondrial (Pgs1, Q8BHF7); Phosphatidate cytidylyltransferase 2 (Cds2, Q99L43); 1-acyl-sn-glycerol-3-phosphate acyltransferase epsilon (Agpat5, Q9D1E8); Cardiolipin synthase (CMP-forming) (Crls1, Q80ZM8); Glycerol-3-phosphate dehydrogenase [NAD(+)], cytoplasmic (Gpd1, P13707)

Metabolites:
CDP-DG(18:0/22:5(4Z,7Z,10Z,13Z,16Z)); CDP-DG(18:1(9Z)/22:5(7Z,10Z,13Z,16Z,19Z)); CL(18:0/22:5(4Z,7Z,10Z,13Z,16Z)/18:1(9Z)/22:5(7Z,10Z,13Z,16Z,19Z)); Coenzyme A; Cytidine monophosphate; Cytidine triphosphate; Dihydroxyacetone phosphate; Glycerol 3-phosphate; Hydrogen Ion; LPA(18:0/0:0); NAD; NADH; Osbondoyl-CoA; PA(18:0/22:5(4Z,7Z,10Z,13Z,16Z)); PG(18:0/22:5(4Z,7Z,10Z,13Z,16Z)); PGP(18:0/22:5(4Z,7Z,10Z,13Z,16Z)); Phosphate; Pyrophosphate; Stearoyl-CoA; Water